One subsystem of Path2Models BMID000000142061, a genome-scale metabolic model of Helicobacter pylori (strain Gambia94/24): 2 reactions and 2 genes.
The model assigns no subsystems; reactions are grouped by the KEGG pathway of their KEGG reaction, so a group may be only a fragment of its pathway. Arrows are two-way because the pipeline did not curate directions.

- CoA + acetoacetyl-CoA(4-) ⇌ 2 acetyl-CoA(4-) in the intracellular. Acetyl-CoA:acetyl-CoA C-acetyltransferase (EC 2.3.1.16, 2.3.1.9), encoded by HPGAM_03600.
- (3E)-2-oxohex-3-enedioate ⇌ (3E)-2-oxohex-3-enedioate in the intracellular. R03966 (EC 5.3.2.-, 5.3.2.6), encoded by HPGAM_04770.

Genes: HPGAM_03600, HPGAM_04770

Subsystem: Benzoate degradation